Glycolysis in Noviherbaspirillum massiliense JC206
Subsystem of EMBL GEMs Noviherbaspirillum massiliense JC206, a genome-scale metabolic model of Noviherbaspirillum massiliense JC206. It holds 3 reactions and 4 genes.
The model file names no subsystems; reactions are grouped by the subsystem or pathway that their identifiers have in BiGG, VMH, KEGG or MetaCyc, so a group may be only a fragment of its pathway.

- ATP + 2 H+ + 2-Dehydro-D-gluconate => ADP + 6-Phospho-2-dehydro-D-gluconate in the cytosol. Dehydrogluconokinase (EC 2.7.1.13), encoded by WP_019140331.1.
- NADPH + 6-Phospho-2-dehydro-D-gluconate <=> 6-Phospho-D-gluconate + 2 H+ + NADP+ in the cytosol. Phosphogluconate 2 dehydrogenase (EC 1.1.1.43), encoded by WP_019141614.1.
- FAD [cytosol] + D-Gluconate [periplasm] <=> FADH2 [cytosol] + 2-Dehydro-D-gluconate [periplasm]. GADktpp (EC 1.1.99.3), encoded by WP_019140955.1 and WP_026076054.1.

Genes: WP_019140331.1, WP_019140955.1, WP_026076054.1, WP_019141614.1